AGORA2 Terrisporobacter nov ERR2221319: Glyoxylate and dicarboxylate metabolism
Organism: Terrisporobacter nov ERR2221319
8 reactions and 8 genes.

1. Formate Dehydrogenase (FDH), EC 1.2.1.2
   Formate + NAD+ → CO2 + NADH  (cytosol)
   Genes: ERR2221319.contigs.RAST.CDS.3250 or ERR2221319.contigs.RAST.CDS.1413

2. Phosphoglycolate Phosphatase (PGLYCP), EC 3.1.3.18
   2-phosphonatoglycolate(3-) + H2O → glycolate + phosphate  (cytosol)
   Genes: ERR2221319.contigs.RAST.CDS.2939 or ERR2221319.contigs.RAST.CDS.3006

3. Glycolate oxidase (GLYCTO1), EC 1.1.3.15
   glycolate + O2 → glyoxylate + Hydrogen peroxide  (cytosol)
   Genes: unknown gene and ERR2221319.contigs.RAST.CDS.1798

4. Glyoxylate Oxidase (GLXO1)
   glyoxylate + H2O + NAD+ → 2 H+ + NADH + oxalate(2-)  (cytosol)
   Genes: ERR2221319.contigs.RAST.CDS.3717

5. Glycolate oxidase (GLYCTO2), EC 1.1.3.15
   glycolate + Ubiquinone-8 → glyoxylate + Ubiquinol-8  (cytosol)
   Genes: unknown genes and ERR2221319.contigs.RAST.CDS.1798

6. Glycolate oxidase (GLYCTO3), EC 1.1.3.15
   glycolate + Menaquinone 8 → glyoxylate + Menaquinol 8  (cytosol)
   Genes: unknown genes and ERR2221319.contigs.RAST.CDS.1798

7. Glycolate oxidase (GLYCTO4), EC 1.1.3.15
   2-Demethylmenaquinone 8 + glycolate → 2-Demethylmenaquinol 8 + glyoxylate  (cytosol)
   Genes: unknown genes and ERR2221319.contigs.RAST.CDS.1798

8. L(+)-tartrate dehydratase (TARTD), EC 4.2.1.32
   L-tartrate → H2O + Oxaloacetate  (cytosol)
   Genes: ERR2221319.contigs.RAST.CDS.1138 or ERR2221319.contigs.RAST.CDS.1137

Genes: ERR2221319.contigs.RAST.CDS.3250, ERR2221319.contigs.RAST.CDS.1413, ERR2221319.contigs.RAST.CDS.3717, ERR2221319.contigs.RAST.CDS.1798, ERR2221319.contigs.RAST.CDS.2939, ERR2221319.contigs.RAST.CDS.3006, ERR2221319.contigs.RAST.CDS.1138, ERR2221319.contigs.RAST.CDS.1137